Pathway: Nitrogen cycle - Burkholderia pseudomallei TSV202
KEGG pathway but01310
Organism: Burkholderia pseudomallei TSV202 (Prokaryotes > Bacteria > Betaproteobacteria > Burkholderia)
Derived from the reference map by orthology, which does not show that the pathway is active here.
Class: Pathway map

This map is essentially the same as map00910 Nitrogen metabolism, but an emphasis here is how chemical compounds are transformed as a biogeochemical cycle and how different microorganisms are involved in specific transformation processes represented by KEGG module M numbers. They include: nitrogen fixation of converting atmospheric nitrogen to ammonia by diazotrophs, such as Rhizobium and Klebsiella, nitrification or oxidation of ammonia to nitrite and nitrate by denitrifying bacteria, such as Nitrosospira, denitrification or reduction of nitrate ultimately to molecular nitrogen by denitrifying bacteria, such as Pseudomonas, dissimilatory nitrate reduction from nitrate to ammonia by many bacteria including Enterobacteria, and annamox or anaerobic ammonium oxidation for conversion of nitrite and ammonium ion directly to molecular nitrogen by certain Planctomycetota. In the nitrogen cycle, eukaryotes are involved only in the energy-consuming assimilatory nitrate reduction. More details of organism groups responsible for each transformation step can be viewed from Taxonomy mapping.

Dissimilatory nitrate reduction, nitrate => ammonia (module M00530, complete in this genome)
1) Nitrate => Nitrite. Nitrite + Acceptor + H2O <=> Nitrate + Reduced acceptor (R00798, EC 1.7.99.-). Catalysed by nitrate reductase / nitrite oxidoreductase, alpha subunit: X994_127, X994_5997; nitrate reductase / nitrite oxidoreductase, beta subunit: narH (X994_126), narH (X994_5998); assimilatory nitrate reductase catalytic subunit: X994_2184; nitrate reductase gamma subunit: narI (X994_124), narI (X994_6000). Alternatively: Nitrate + Hydroquinone <=> Nitrite + Quinone + H2O (R09497, EC 1.7.5.1). Catalysed by nitrate reductase / nitrite oxidoreductase, alpha subunit: X994_127, X994_5997; nitrate reductase / nitrite oxidoreductase, beta subunit: narH; nitrate reductase gamma subunit: narI.
2) Nitrite => Ammonia. Ammonia + 3 NAD+ + 2 H2O <=> Nitrite + 3 NADH + 3 H+ (R00787, EC 1.7.1.15, 1.7.1.4). Catalysed by nitrite reductase (NADH) large subunit: nirB (X994_5892); nitrite reductase (NADH) small subunit: nirD (X994_5893); nitrite reductase [NAD(P)H] small subunit: nirD (X994_2183); nitrite reductase [NAD(P)H] large subunit: nirB (X994_2182).

Denitrification, nitrate => nitrogen (module M00529, partly present)
1) Nitrate => Nitrite. Reaction R00798 (X994_127, X994_5997, narH, X994_2184, narI), as in step 1 of module M00530.
2) Nitrite => Nitric oxide. Nitric oxide + H2O + Ferricytochrome c <=> Nitrite + Ferrocytochrome c + H+ (R00783, EC 1.7.2.1). Catalysed by nitrite reductase (NO-forming): nirK (X994_5630), X994_5666. Alternatively: Nitric oxide + H2O + Oxidized azurin <=> Nitrite + Reduced azurin + H+ (R00785, EC 1.7.2.1). Catalysed by nitrite reductase (NO-forming): nirK, X994_5666.
3) Nitric oxide => Nitrous oxide. 2 Nitric oxide + 2 Ferrocytochrome c + 2 H+ <=> Nitrous oxide + 2 Ferricytochrome c + H2O (R00294, EC 1.7.2.5). Catalysed by nitric oxide reductase subunit B: X994_5667, X994_85.
4) Nitrous oxide => Nitrogen. Nitrogen + 2 Ferricytochrome c + H2O <=> Nitrous oxide + 2 Ferrocytochrome c + 2 H+ (R02804, EC 1.7.2.4). Catalysed by nitrous-oxide reductase: nosZ (X994_742).

Modules complete in this genome
  Assimilatory nitrate reduction, nitrate => ammonia (M00531)
  Dissimilatory nitrate reduction, nitrate => ammonia (M00530)
